One carbon pool by folate in Caldicellulosiruptor saccharolyticus DSM 8903
Subsystem of KBase model GCF_000016545.1, a genome-scale metabolic model of Caldicellulosiruptor saccharolyticus DSM 8903. It holds 8 reactions and 5 genes.
The model file names no subsystems; reactions are grouped by the subsystem or pathway that their identifiers have in BiGG, VMH, KEGG or MetaCyc, so a group may be only a fragment of its pathway.

reaction | equation | compartment | EC | gene rule | PMID
rxn00910_c0: 5-methyltetrahydrofolate:NADP+ oxidoreductase | NADP + 5-Methyltetrahydrofolate ⇌ NADPH + H+ + 5-10-Methylenetetrahydrofolate | cytosol | 1.5.1.20 | CSAC_RS05885 | -
rxn00907_c0: 5,10-methylenetetrahydrofolate:NADP+ oxidoreductase | NADP + 5-10-Methylenetetrahydrofolate ⇌ NADPH + 5-10-Methenyltetrahydrofolate | cytosol | 1.5.1.5 | CSAC_RS10800 | -
rxn01211_c0: 5,10-Methenyltetrahydrofolate 5-hydrolase(decyclizing) | H2O + 5-10-Methenyltetrahydrofolate ⇌ H+ + 10-Formyltetrahydrofolate | cytosol | 3.5.4.9 | CSAC_RS06175 or CSAC_RS10800 | -
rxn00690_c0: Formate:tetrahydrofolate ligase (ADP-forming) | ATP + Formate + Tetrahydrofolate ⇌ ADP + Phosphate + 10-Formyltetrahydrofolate | cytosol | 6.3.4.3 | CSAC_RS06175 | -
rxn04954_c0: 5-methyltetrahydrofolate:NAD+ oxidoreductase | NAD + 5-Methyltetrahydrofolate ⇌ NADH + H+ + 5-10-Methylenetetrahydrofolate | cytosol | 1.5.1.20 | CSAC_RS05885 | -
rxn01653_c0: 5-Formyltetrahydrofolate cyclo-ligase (ADP-forming) | ATP + 5-Formyltetrahydrofolate → ADP + Phosphate + 5-10-Methenyltetrahydrofolate | cytosol | 6.3.3.2 | CSAC_RS09225 | -
rxn00686_c0: 5,6,7,8-Tetrahydrofolate:NADP+ oxidoreductase | NADP + Tetrahydrofolate ⇌ NADPH + H+ + Dihydrofolate | cytosol | 1.5.1.3 | CSAC_RS00590 | -
rxn01602_c0: Dihydrofolate:NADP+ oxidoreductase | NADP + Dihydrofolate ⇌ NADPH + H+ + Folate | cytosol | 1.5.1.3 | CSAC_RS00590 | -

Genes: CSAC_RS05885, CSAC_RS10800, CSAC_RS06175, CSAC_RS09225, CSAC_RS00590